One subsystem of output_pathwaytools_UTI89 (PaulineGHG/aucomana), a genome-scale metabolic model of an organism or community that the file does not name: 4 reactions and 5 genes.

- nicotinamide + H2O → ammonium + nicotinate in the cytosol. pyrazinamidase/nicotinamidase, encoded by (UTI89_C1964) or (UTI89_C4409).
- nicotinate + ATP + 5-phospho-α-D-ribose 1-diphosphate + H2O → ADP + phosphate + β-nicotinate D-ribonucleotide + diphosphate in the cytosol. nicotinate phosphoribosyltransferase, encoded by UTI89_C1003.
- β-nicotinate D-ribonucleotide + ATP + H+ → nicotinate adenine dinucleotide + diphosphate in the cytosol. nicotinate-nucleotide adenylyltransferase, encoded by UTI89_C0642.
- ATP + L-glutamine + nicotinate adenine dinucleotide + H2O → H+ + L-glutamate + AMP + diphosphate + NAD+ in the cytosol. NH(3)-dependent NAD(+) synthetase, encoded by UTI89_C1934.

Genes: UTI89_C1934, UTI89_C0642, UTI89_C1964, UTI89_C4409, UTI89_C1003

Subsystem: NAD salvage pathway V (PNC V cycle)